Pathway: Fatty acid metabolism - Capilliphycus salinus
KEGG pathway csau01212
Organism: Capilliphycus salinus (Prokaryotes > Bacteria > Cyanobacteriota > Capilliphycus)
Genes are placed on KEGG's reference pathway by orthology. The organism may not use every step.
Only part of this genome's gene assignments is listed here.
Class: Pathway map

## Fatty acid biosynthesis, elongation (module M00083, complete in this genome)
1. Acetyl-[acyl-carrier protein] + Malonyl-[acyl-carrier protein] => Acetoacetyl-[acp]. Reaction R04355.
2. Acetoacetyl-[acp] => (3R)-3-Hydroxybutanoyl-[acyl-carrier protein]. (3R)-3-Hydroxybutanoyl-[acyl-carrier protein] + NADP+ <=> Acetoacetyl-[acp] + NADPH + H+ (R04533, EC 1.1.1.100). Catalysed by 3-oxoacyl-[acyl-carrier protein] reductase: fabG (ACL6C3_17395).
3. (3R)-3-Hydroxybutanoyl-[acyl-carrier protein] => But-2-enoyl-[acyl-carrier protein]. (3R)-3-Hydroxybutanoyl-[acyl-carrier protein] <=> But-2-enoyl-[acyl-carrier protein] + H2O (R04428, EC 4.2.1.59). Catalysed by 3-hydroxyacyl-[acyl-carrier-protein] dehydratase: fabZ (ACL6C3_04100).
4. But-2-enoyl-[acyl-carrier protein] => Butyryl-[acp]. Butyryl-[acp] + NAD+ <=> But-2-enoyl-[acyl-carrier protein] + NADH + H+ (R04429, EC 1.3.1.9). Catalysed by enoyl-[acyl-carrier protein] reductase I: fabI (ACL6C3_06225). Alternatively: Butyryl-[acp] + NADP+ <=> But-2-enoyl-[acyl-carrier protein] + NADPH + H+ (R04430, EC 1.3.1.10). Catalysed by enoyl-[acyl-carrier protein] reductase I: fabI.
5. Butyryl-[acp] + Malonyl-[acyl-carrier protein] => 3-Oxohexanoyl-[acp]. Reaction R04952.
6. 3-Oxohexanoyl-[acp] => (3R)-3-Hydroxyhexanoyl-[acyl-carrier protein]. (3R)-3-Hydroxyhexanoyl-[acyl-carrier protein] + NADP+ <=> 3-Oxohexanoyl-[acp] + NADPH + H+ (R04953, EC 1.1.1.100). Catalysed by 3-oxoacyl-[acyl-carrier protein] reductase: fabG.
7. (3R)-3-Hydroxyhexanoyl-[acyl-carrier protein] => trans-Hex-2-enoyl-[acp]. (3R)-3-Hydroxyhexanoyl-[acyl-carrier protein] <=> trans-Hex-2-enoyl-[acp] + H2O (R04954, EC 4.2.1.59). Catalysed by 3-hydroxyacyl-[acyl-carrier-protein] dehydratase: fabZ.
8. trans-Hex-2-enoyl-[acp] => Hexanoyl-[acp]. Hexanoyl-[acp] + NAD+ <=> trans-Hex-2-enoyl-[acp] + NADH + H+ (R04955, EC 1.3.1.9). Catalysed by enoyl-[acyl-carrier protein] reductase I: fabI. Alternatively: Hexanoyl-[acp] + NADP+ <=> trans-Hex-2-enoyl-[acp] + NADPH + H+ (R04956, EC 1.3.1.10). Catalysed by enoyl-[acyl-carrier protein] reductase I: fabI.
9. Hexanoyl-[acp] + Malonyl-[acyl-carrier protein] => 3-Oxooctanoyl-[acp]. Reaction R04957.
10. 3-Oxooctanoyl-[acp] => (3R)-3-Hydroxyoctanoyl-[acyl-carrier protein]. (3R)-3-Hydroxyoctanoyl-[acyl-carrier protein] + NADP+ <=> 3-Oxooctanoyl-[acp] + NADPH + H+ (R04536, EC 1.1.1.100). Catalysed by 3-oxoacyl-[acyl-carrier protein] reductase: fabG.
11. (3R)-3-Hydroxyoctanoyl-[acyl-carrier protein] => trans-Oct-2-enoyl-[acp]. (3R)-3-Hydroxyoctanoyl-[acyl-carrier protein] <=> trans-Oct-2-enoyl-[acp] + H2O (R04537, EC 4.2.1.59). Catalysed by 3-hydroxyacyl-[acyl-carrier-protein] dehydratase: fabZ.
12. trans-Oct-2-enoyl-[acp] => Octanoyl-[acp]. Octanoyl-[acp] + NAD+ <=> trans-Oct-2-enoyl-[acp] + NADH + H+ (R04958, EC 1.3.1.9). Catalysed by enoyl-[acyl-carrier protein] reductase I: fabI. Alternatively: Octanoyl-[acp] + NADP+ <=> trans-Oct-2-enoyl-[acp] + NADPH + H+ (R04959, EC 1.3.1.10). Catalysed by enoyl-[acyl-carrier protein] reductase I: fabI.
13. Octanoyl-[acp] + Malonyl-[acyl-carrier protein] => 3-Oxodecanoyl-[acp]. Reaction R04960.
14. 3-Oxodecanoyl-[acp] => (3R)-3-Hydroxydecanoyl-[acyl-carrier protein]. (3R)-3-Hydroxydecanoyl-[acyl-carrier protein] + NADP+ <=> 3-Oxodecanoyl-[acp] + NADPH (R04534, EC 1.1.1.100). Catalysed by 3-oxoacyl-[acyl-carrier protein] reductase: fabG.
15. (3R)-3-Hydroxydecanoyl-[acyl-carrier protein] => trans-Dec-2-enoyl-[acp]. (3R)-3-Hydroxydecanoyl-[acyl-carrier protein] <=> trans-Dec-2-enoyl-[acp] + H2O (R04535, EC 4.2.1.59). Catalysed by 3-hydroxyacyl-[acyl-carrier-protein] dehydratase: fabZ.
16. trans-Dec-2-enoyl-[acp] => Decanoyl-[acp]. Decanoyl-[acp] + NAD+ <=> trans-Dec-2-enoyl-[acp] + NADH + H+ (R04961, EC 1.3.1.9). Catalysed by enoyl-[acyl-carrier protein] reductase I: fabI. Alternatively: Decanoyl-[acp] + NADP+ <=> trans-Dec-2-enoyl-[acp] + NADPH + H+ (R04962, EC 1.3.1.10). Catalysed by enoyl-[acyl-carrier protein] reductase I: fabI.
17. Decanoyl-[acp] + Malonyl-[acyl-carrier protein] => 3-Oxododecanoyl-[acp]. Reaction R04963.
18. 3-Oxododecanoyl-[acp] => (3R)-3-Hydroxydodecanoyl-[acyl-carrier protein]. (3R)-3-Hydroxydodecanoyl-[acyl-carrier protein] + NADP+ <=> 3-Oxododecanoyl-[acp] + NADPH + H+ (R04964, EC 1.1.1.100). Catalysed by 3-oxoacyl-[acyl-carrier protein] reductase: fabG.
19. (3R)-3-Hydroxydodecanoyl-[acyl-carrier protein] => trans-Dodec-2-enoyl-[acp]. (3R)-3-Hydroxydodecanoyl-[acyl-carrier protein] <=> trans-Dodec-2-enoyl-[acp] + H2O (R04965, EC 4.2.1.59). Catalysed by 3-hydroxyacyl-[acyl-carrier-protein] dehydratase: fabZ.
20. trans-Dodec-2-enoyl-[acp] => Dodecanoyl-[acyl-carrier protein]. Dodecanoyl-[acyl-carrier protein] + NAD+ <=> trans-Dodec-2-enoyl-[acp] + NADH + H+ (R04724, EC 1.3.1.9). Catalysed by enoyl-[acyl-carrier protein] reductase I: fabI. Alternatively: Dodecanoyl-[acyl-carrier protein] + NADP+ <=> trans-Dodec-2-enoyl-[acp] + NADPH + H+ (R04725, EC 1.3.1.10). Catalysed by enoyl-[acyl-carrier protein] reductase I: fabI.
21. Dodecanoyl-[acyl-carrier protein] + Malonyl-[acyl-carrier protein] => 3-Oxotetradecanoyl-[acp]. Reaction R04726.
22. 3-Oxotetradecanoyl-[acp] => (3R)-3-Hydroxytetradecanoyl-[acyl-carrier protein]. (3R)-3-Hydroxytetradecanoyl-[acyl-carrier protein] + NADP+ <=> 3-Oxotetradecanoyl-[acp] + NADPH + H+ (R04566, EC 1.1.1.100). Catalysed by 3-oxoacyl-[acyl-carrier protein] reductase: fabG.
23. (3R)-3-Hydroxytetradecanoyl-[acyl-carrier protein] => trans-Tetradec-2-enoyl-[acp]. (3R)-3-Hydroxytetradecanoyl-[acyl-carrier protein] <=> trans-Tetradec-2-enoyl-[acp] + H2O (R04568, EC 4.2.1.59). Catalysed by 3-hydroxyacyl-[acyl-carrier-protein] dehydratase: fabZ.
24. trans-Tetradec-2-enoyl-[acp] => Tetradecanoyl-[acp]. Tetradecanoyl-[acp] + NAD+ <=> trans-Tetradec-2-enoyl-[acp] + NADH + H+ (R04966, EC 1.3.1.9). Catalysed by enoyl-[acyl-carrier protein] reductase I: fabI. Alternatively: Tetradecanoyl-[acp] + NADP+ <=> trans-Tetradec-2-enoyl-[acp] + NADPH + H+ (R04967, EC 1.3.1.10). Catalysed by enoyl-[acyl-carrier protein] reductase I: fabI.
25. Tetradecanoyl-[acp] + Malonyl-[acyl-carrier protein] => 3-Oxohexadecanoyl-[acp]. Reaction R04968.
26. 3-Oxohexadecanoyl-[acp] => (3R)-3-Hydroxypalmitoyl-[acyl-carrier protein]. (3R)-3-Hydroxypalmitoyl-[acyl-carrier protein] + NADP+ <=> 3-Oxohexadecanoyl-[acp] + NADPH + H+ (R04543, EC 1.1.1.100). Catalysed by 3-oxoacyl-[acyl-carrier protein] reductase: fabG.
27. (3R)-3-Hydroxypalmitoyl-[acyl-carrier protein] => trans-Hexadec-2-enoyl-[acp]. (3R)-3-Hydroxypalmitoyl-[acyl-carrier protein] <=> trans-Hexadec-2-enoyl-[acp] + H2O (R04544, EC 4.2.1.59). Catalysed by 3-hydroxyacyl-[acyl-carrier-protein] dehydratase: fabZ.
28. trans-Hexadec-2-enoyl-[acp] => Hexadecanoyl-[acp]. Hexadecanoyl-[acp] + NAD+ <=> trans-Hexadec-2-enoyl-[acp] + NADH + H+ (R04969, EC 1.3.1.9). Catalysed by enoyl-[acyl-carrier protein] reductase I: fabI. Alternatively: Hexadecanoyl-[acp] + NADP+ <=> trans-Hexadec-2-enoyl-[acp] + NADPH + H+ (R04970, EC 1.3.1.10). Catalysed by enoyl-[acyl-carrier protein] reductase I: fabI.

## Further reactions
- Acetyl-CoA => Malonyl-CoA. ATP + Acetyl-CoA + HCO3- <=> ADP + Orthophosphate + Malonyl-CoA (R00742, EC 6.4.1.2). Catalysed by acetyl-CoA carboxylase, biotin carboxylase subunit: accC (ACL6C3_23625); acetyl-CoA carboxylase carboxyl transferase subunit beta: accD (ACL6C3_01335); acetyl-CoA carboxylase biotin carboxyl carrier protein: accB (ACL6C3_03545).
- Malonyl-CoA => Malonyl-[acyl-carrier protein]. Malonyl-CoA + Acyl-carrier protein <=> CoA + Malonyl-[acyl-carrier protein] (R01626, EC 2.3.1.39). Catalysed by [acyl-carrier-protein] S-malonyltransferase: fabD (ACL6C3_27010).
- 3-Oxostearoyl-[acp] => (3R)-3-Hydroxyoctadecanoyl-[acyl-carrier protein]. 3-Oxostearoyl-[acp] + NADPH + H+ <=> (3R)-3-Hydroxyoctadecanoyl-[acyl-carrier protein] + NADP+ (R07763, EC 1.1.1.100). Catalysed by 3-oxoacyl-[acyl-carrier protein] reductase: fabG.
- (3R)-3-Hydroxyoctadecanoyl-[acyl-carrier protein] => (2E)-Octadecenoyl-[acp]. (3R)-3-Hydroxyoctadecanoyl-[acyl-carrier protein] <=> (2E)-Octadecenoyl-[acp] + H2O (R07764, EC 2.3.1.-, 4.2.1.-). Catalysed by 3-hydroxyacyl-[acyl-carrier-protein] dehydratase: fabZ.
- (2E)-Octadecenoyl-[acp] => Octadecanoyl-[acyl-carrier protein]. (2E)-Octadecenoyl-[acp] + NADH + H+ <=> Octadecanoyl-[acyl-carrier protein] + NAD+ (R07765, EC 1.3.1.9). Catalysed by enoyl-[acyl-carrier protein] reductase I: fabI.

## Modules complete in this genome
- Fatty acid biosynthesis, elongation (M00083)
